One subsystem of iRhto1108C (ranaabarghout/kinGEMs), a genome-scale metabolic model of an organism or community that the file does not name: 16 reactions and 5 genes.
The model file names no subsystems; reactions are grouped by the subsystem or pathway that their identifiers have in BiGG, VMH, KEGG or MetaCyc, so a group may be only a fragment of its pathway.

reaction | equation | compartment | EC | gene rule | PMID
fatty-acid--CoA ligase (hexadecanoate), lipid particle | ATP + CoA + palmitate -> AMP + palmitoyl-CoA + diphosphate | peroxisome | 6.2.1.3 | FAA2 [rt4187] or FAA5_rt [rt7761] | -
fatty-acid--CoA ligase (octanoate) | ATP + CoA + octanoate -> AMP + octanoyl-CoA + diphosphate | peroxisome | 6.2.1.3 | FAA2 [rt4187] or FAA5_rt [rt7761] | -
fatty-acid--CoA ligase (hexadecanoate), lipid particle | ATP + CoA + palmitate -> AMP + palmitoyl-CoA + diphosphate | lipid particle | 6.2.1.3 | FAA1 [rt2799] | -
fatty-acid--CoA ligase (n-C16:1) | ATP + CoA + palmitoleate -> AMP + palmitoleoyl-CoA + diphosphate | lipid particle | 6.2.1.3 | FAA1 [rt2799] | -
fatty-acid--CoA ligase (n-C18:0) | ATP + CoA + stearate -> AMP + diphosphate + stearoyl-CoA | lipid particle | 6.2.1.3 | FAA1 [rt2799] | -
fatty-acid--CoA ligase (n-C18:1) | ATP + CoA + oleate -> AMP + oleoyl-CoA + diphosphate | lipid particle | 6.2.1.3 | FAA1 [rt2799] | -
fatty-acid--CoA ligase (n-C16:1) | ATP + CoA + palmitoleate -> AMP + palmitoleoyl-CoA + diphosphate | peroxisome | 6.2.1.3 | FAA2 [rt4187] or FAA5_rt [rt7761] | -
fatty-acid--CoA ligase (n-C18:0) | ATP + CoA + stearate -> AMP + diphosphate + stearoyl-CoA | peroxisome | 6.2.1.3 | FAA2 [rt4187] or FAA5_rt [rt7761] | -
fatty-acid--CoA ligase (n-C18:1) | ATP + CoA + oleate -> AMP + oleoyl-CoA + diphosphate | peroxisome | 6.2.1.3 | FAA2 [rt4187] or FAA5_rt [rt7761] | -
fatty-acid--CoA ligase (lignoceric acid) | ATP + CoA + tetracosanoate -> AMP + diphosphate + tetracosanoyl-CoA | lipid particle | 6.2.1.3 | FAT1 [rt1544] | -
fatty-acid--CoA ligase (cerotic acid) | ATP + CoA + 4 H+ + cerotic acid -> AMP + hexacosanoyl-CoA + diphosphate | lipid particle | 6.2.1.3 | FAT1 [rt1544] | -
fatty-acid--CoA ligase (arachidate) | arachidate + ATP + CoA -> AMP + icosanoyl-CoA + diphosphate | peroxisome | - | FAA5_rt [rt7761] | -
fatty-acid--CoA ligase (lignoceric acid) | ATP + CoA + tetracosanoate -> AMP + diphosphate + tetracosanoyl-CoA | peroxisome | - | FAA5_rt [rt7761] | -
fatty-acid--CoA ligase (cerotic acid) | ATP + CoA + 4 H+ + cerotic acid -> AMP + hexacosanoyl-CoA + diphosphate | peroxisome | - | FAA5_rt [rt7761] | -
fatty-acid--CoA ligase (arachidate) | arachidate + ATP + CoA -> AMP + icosanoyl-CoA + diphosphate | lipid particle | - | FAT1 [rt1544] | -
fatty-acid--CoA ligase (octanoate) | ATP + CoA + octanoate -> AMP + octanoyl-CoA + diphosphate | cytoplasm | 6.2.1.3 | MACS_rt [rt7532] | -

Subsystem: Fatty acid activation